Valine, leucine and isoleucine biosynthesis in an organism or community that the file does not name
Subsystem of bin80.mdl (vicru93/Community-scale-metabolic-modelling-in-AD), a genome-scale metabolic model of an organism or community that the file does not name. It holds 3 reactions.
The model file names no subsystems; reactions are grouped by the subsystem or pathway that their identifiers have in BiGG, VMH, KEGG or MetaCyc, so a group may be only a fragment of its pathway.

1. 2-Oxo-4-methyl-3-carboxypentanoate decarboxylation
   H+ + 2-isopropyl-3-oxosuccinate → CO2 + 4MOP  (cytosol)

2. L-Valine:pyruvate aminotransferase, EC 2.6.1.66
   Pyruvate + L-Valine → L-Alanine + 3-Methyl-2-oxobutanoate  (cytosol)

3. acetyl-CoA:3-methyl-2-oxobutanoate C-acetyltransferase (thioester-hydrolysing, carboxymethyl-forming), EC 2.3.3.13, 4.1.3.12
   H2O + Acetyl-CoA + 3-Methyl-2-oxobutanoate → 2-Isopropylmalate + CoA + H+  (cytosol)